AGORA2 Bacillus cereus AH1272: Fluorobenzoate degradation
Organism: Bacillus cereus AH1272
3 reactions and 1 gene.

- 3-Fluorocyclohexadiene-cis,cis-1,2-diol-1-carboxylate + NAD+ => 3-Fluorocatechol + CO2 + NADH in the cytosol. 3-fluorocyclohexadiene-cis,cis-1,2-diol-1-carboxylate:NAD+oxidoreductase (decarboxylating), encoded by WP_000051962.1.
- 4-Fluorocyclohexadiene-cis,cis-1,2-diol-1-carboxylate + NAD+ <=> 4-Fluorocatechol + CO2 + NADH in the cytosol. 4-fluorocyclohexadiene-cis,cis-1,2-diol-1-carboxylate:NAD+oxidoreductase (decarboxylating), encoded by WP_000051962.1.
- 5-Fluorocyclohexadiene-cis,cis-1,2-diol-1-carboxylate + NAD+ <=> 4-Fluorocatechol + CO2 + NADH in the cytosol. 5-Fluorocyclohexadiene-cis,cis-1,2-diol-1-carboxylate:NAD+oxidoreductase (decarboxylating), encoded by WP_000051962.1.